Phosphatidylcholine Biosynthesis PC(18:2(9Z,12Z)/22:6(4Z,7Z,10Z,13Z,16Z,19Z)) (SMP0080652, PW081668)

Organism: Bos taurus
Category: Metabolite Pathway / Metabolic
Propagated by homology from SMP0014473

Summary
Phosphatidylcholines (PC) are a class of phospholipids that incorporate a phosphocholine headgroup into a diacylglycerol backbone. They are the most abundant phospholipid in eukaryotic cell membranes and has both structural and signalling roles. In eukaryotes, there exist two phosphatidylcholine biosynthesis pathways: the Kennedy pathway and the methylation pathway. The Kennedy pathway begins with the direct phosphorylation of free choline into phosphocholine followed by conversion into CDP-choline and subsequently phosphatidylcholine. It is the major synthesis route in animals. The methylation pathway involves the 3 successive methylations of phosphatidylethanolamine to form phosphatidylcholine. The first reaction of the Kennedy pathway involves the cytosol-localized enzyme choline/ethanolamine kinase catalyzing the conversion of choline into phosphocholine. Second, choline-phosphate cytidylyltransferase, localized to the endoplasmic reticulum membrane, catalyzes the conversion of phosphocholine to CDP-choline. Last, choline/ethanolaminephosphotransferase catalyzes phosphatidylcholine biosynthesis from CDP-choline. It requires either magnesium or manganese ions as cofactors. A parallel Kennedy pathway forms phosphatidylethanolamine from ethanolamine - the only difference being a different enzyme, ethanolamine-phosphate cytidylyltransferase, catalyzing the second step. Phosphatidylethanolamine is also synthesized from phosphatidylserine in the mitochondrial membrane by phosphatidylserine decarboxylase. Phosphatidylethanolamine funnels into the methylation pathway in which phosphatidylethanolamine N-methyltransferase (PEMT) then catalyzes three sequential N-methylation steps to convert phosphatidylethanolamine to phosphatidylcholine. PEMT uses S-adenosyl-L-methionine as a methyl donor.

Proteins
Phosphatidylethanolamine N-methyltransferase (PEMT, Q7YRH6); Phosphatidylserine decarboxylase proenzyme, mitochondrial (PISD, Q58DH2); Ethanolamine-phosphate cytidylyltransferase (PCYT2, Q5EA75); Choline kinase alpha (CHKA, F1MI39); Ethanolaminephosphotransferase 1 (SELENOI, Q17QM4)

Metabolites
Adenosine diphosphate; Adenosine triphosphate; CDP-Choline; CDP-Ethanolamine; Carbon dioxide; Choline; Cytidine monophosphate; Cytidine triphosphate; DG(18:2(9Z,12Z)/22:6(4Z,7Z,10Z,13Z,16Z,19Z)/0:0); Ethanolamine; Hydrogen Ion; O-Phosphoethanolamine; PC(18:2(9Z,12Z)/22:6(4Z,7Z,10Z,13Z,16Z,19Z)); PE(18:2(9Z,12Z)/22:6(4Z,7Z,10Z,13Z,16Z,19Z)); PE-NMe(18:2(9Z,12Z)/22:6(4Z,7Z,10Z,13Z,16Z,19Z)); PE-NMe2(18:2(9Z,12Z)/22:6(4Z,7Z,10Z,13Z,16Z,19Z)); PS(18:2(9Z,12Z)/22:6(4Z,7Z,10Z,13Z,16Z,19Z)); Phosphorylcholine; Pyrophosphate; S-Adenosylhomocysteine; S-Adenosylmethionine

Reactions
1. PS(18:2(9Z,12Z)/22:6(4Z,7Z,10Z,13Z,16Z,19Z)) => PE(18:2(9Z,12Z)/22:6(4Z,7Z,10Z,13Z,16Z,19Z)) + Carbon dioxide; catalyst: Phosphatidylserine decarboxylase proenzyme, mitochondrial (PISD)
2. Transport: PE(18:2(9Z,12Z)/22:6(4Z,7Z,10Z,13Z,16Z,19Z)) [Endoplasmic Reticulum Membrane] => PE(18:2(9Z,12Z)/22:6(4Z,7Z,10Z,13Z,16Z,19Z)) [Mitochondrial membrane]
3. Transport: PE(18:2(9Z,12Z)/22:6(4Z,7Z,10Z,13Z,16Z,19Z)) [Mitochondrial Inner Membrane] => PE(18:2(9Z,12Z)/22:6(4Z,7Z,10Z,13Z,16Z,19Z)) [Mitochondrial membrane]
4. PE(18:2(9Z,12Z)/22:6(4Z,7Z,10Z,13Z,16Z,19Z)) + S-Adenosylmethionine => S-Adenosylhomocysteine + PE-NMe(18:2(9Z,12Z)/22:6(4Z,7Z,10Z,13Z,16Z,19Z)); catalyst: Phosphatidylethanolamine N-methyltransferase (PEMT)
5. PE-NMe(18:2(9Z,12Z)/22:6(4Z,7Z,10Z,13Z,16Z,19Z)) + S-Adenosylmethionine => S-Adenosylhomocysteine + PE-NMe2(18:2(9Z,12Z)/22:6(4Z,7Z,10Z,13Z,16Z,19Z)); catalyst: Phosphatidylethanolamine N-methyltransferase (PEMT); EC 2.1.1.71
6. PE-NMe2(18:2(9Z,12Z)/22:6(4Z,7Z,10Z,13Z,16Z,19Z)) + S-Adenosylmethionine => S-Adenosylhomocysteine + PC(18:2(9Z,12Z)/22:6(4Z,7Z,10Z,13Z,16Z,19Z)); catalyst: Phosphatidylethanolamine N-methyltransferase (PEMT); EC 2.1.1.71
7. Transport: PC(18:2(9Z,12Z)/22:6(4Z,7Z,10Z,13Z,16Z,19Z)) [Endoplasmic Reticulum Membrane] => PC(18:2(9Z,12Z)/22:6(4Z,7Z,10Z,13Z,16Z,19Z)) [Mitochondrial membrane]
8. Ethanolamine + Adenosine triphosphate => Adenosine diphosphate + Hydrogen Ion + O-Phosphoethanolamine; catalyst: Choline kinase alpha (CHKA); EC 2.7.1.82
9. Cytidine triphosphate + O-Phosphoethanolamine => CDP-Ethanolamine + Pyrophosphate; catalyst: Ethanolamine-phosphate cytidylyltransferase (PCYT2); EC 2.7.7.14
10. CDP-Ethanolamine + DG(18:2(9Z,12Z)/22:6(4Z,7Z,10Z,13Z,16Z,19Z)/0:0) => Cytidine monophosphate + PE(18:2(9Z,12Z)/22:6(4Z,7Z,10Z,13Z,16Z,19Z)); catalyst: Ethanolaminephosphotransferase 1 (SELENOI)
11. Choline + Adenosine triphosphate => Adenosine diphosphate + Phosphorylcholine; catalyst: Choline kinase alpha (CHKA)
12. Cytidine triphosphate + Phosphorylcholine => CDP-Choline + Pyrophosphate; catalyst: Ethanolamine-phosphate cytidylyltransferase (PCYT2); EC 2.7.7.15
13. CDP-Choline + DG(18:2(9Z,12Z)/22:6(4Z,7Z,10Z,13Z,16Z,19Z)/0:0) => Cytidine monophosphate + PC(18:2(9Z,12Z)/22:6(4Z,7Z,10Z,13Z,16Z,19Z)) + Hydrogen Ion; catalyst: Ethanolaminephosphotransferase 1 (SELENOI)

References
PMID 16305752, PMID 19393038, PMID 6859873